arsenic detoxification (mammals) in Gemmata massiliana
Subsystem of Gemmata_massiliana (AuReMe/HoloInteract), a genome-scale metabolic model of Gemmata massiliana. It holds 5 reactions.

- 2 dimethylarsinous acid + dioxygen → 2 cacodylate + 2 H+ in the cytosol. S-adenosyl-L-methionine:methylarsonite As-methyltransferase, no gene assigned.
- arsenous acid + 3 glutathione → arsenic triglutathione + 3 H2O in the cytosol. RXN-21019, no gene assigned.
- methylarsonous acid + 2 glutathione → monomethylarsino-diglutathione + 2 H2O in the cytosol. RXN-22323, no gene assigned.
- dimethylarsinous acid + glutathione → dimethylarsino-glutathione + H2O in the cytosol. RXN-22324, no gene assigned.
- 2 methylarsonous acid + dioxygen → 2 methylarsonate + 2 H+ in the cytosol. RXN-22337, no gene assigned.